Cardiolipin Biosynthesis CL(20:4(5Z,8Z,11Z,14Z)/20:5(5Z,8Z,11Z,14Z,17Z)/18:0/22:5(4Z,7Z,10Z,13Z,16Z)) (SMP0337836)

Organism: Mus musculus
Category: Metabolite Pathway / Metabolic

Description
Cardiolipin (CL) is an important component of the inner mitochondrial membrane where it constitutes about 20% of the total lipid composition. It is essential for the optimal function of numerous enzymes that are involved in mitochondrial energy metabolism (Wikipedia). Cardiolipin biosynthesis occurs mainly in the mitochondria, but there also exists an alternative synthesis route for CDP-diacylglycerol that takes place in the endoplasmic reticulum. This second route may supplement this pathway. All membrane-localized enzymes are coloured dark green in the image. First, dihydroxyacetone phosphate (or glycerone phosphate) from glycolysis is used by the cytosolic enzyme glycerol-3-phosphate dehydrogenase [NAD(+)] to synthesize sn-glycerol 3-phosphate. Second, the mitochondrial outer membrane enzyme glycerol-3-phosphate acyltransferase esterifies an acyl-group to the sn-1 position of sn-glycerol 3-phosphate to form 1-acyl-sn-glycerol 3-phosphate (lysophosphatidic acid or LPA). Third, the enzyme 1-acyl-sn-glycerol-3-phosphate acyltransferase converts LPA into phosphatidic acid (PA or 1,2-diacyl-sn-glycerol 3-phosphate) by esterifying an acyl-group to the sn-2 position of the glycerol backbone. PA is then transferred to the inner mitochondrial membrane to continue cardiolipin synthesis. Fourth, magnesium-dependent phosphatidate cytidylyltransferase catalyzes the conversion of PA into CDP-diacylglycerol. Fifth, CDP-diacylglycerol--glycerol-3-phosphate 3-phosphatidyltransferase synthesizes phosphatidylglycerophosphate (PGP). Sixth, phosphatidylglycerophosphatase and protein-tyrosine phosphatase dephosphorylates PGP to form phosphatidylglycerol (PG). Last, cardiolipin synthase catalyzes the synthesis of cardiolipin by transferring a phosphatidyl group from a second CDP-diacylglycerol to PG. It requires a divalent metal cation cofactor.

Reactions among these elements
1. Dihydroxyacetone phosphate + NADH => Glycerol 3-phosphate + NAD; catalysed by Glycerol-3-phosphate dehydrogenase [NAD(+)], cytoplasmic (Gpd1)
2. CDP-DG(20:4(5Z,8Z,11Z,14Z)/20:5(5Z,8Z,11Z,14Z,17Z)) + Glycerol 3-phosphate => PGP(20:4(5Z,8Z,11Z,14Z)/20:5(5Z,8Z,11Z,14Z,17Z)) + Cytidine monophosphate; catalysed by CDP-diacylglycerol--glycerol-3-phosphate 3-phosphatidyltransferase, mitochondrial
3. Arachidonyl-CoA + Glycerol 3-phosphate => Coenzyme A + LysoPA(20:4(5Z,8Z,11Z,14Z)/0:0); catalysed by Glycerol-3-phosphate acyltransferase (Gpam)
4. LysoPA(20:4(5Z,8Z,11Z,14Z)/0:0) + Eicosapentaenoyl-CoA => Coenzyme A + PA(20:4(5Z,8Z,11Z,14Z)/20:5(5Z,8Z,11Z,14Z,17Z)); catalysed by 1-Acyl-sn-glycerol-3-phosphate acyltransferase epsilon

Proteins
Glycerol-3-phosphate dehydrogenase [NAD(+)], cytoplasmic (Gpd1, P13707); Glycerol-3-phosphate dehydrogenase [NAD(+)], cytoplasmic (Gpd1, Q5DTS5); 1-Acyl-sn-glycerol-3-phosphate acyltransferase epsilon (Agpat5, Q9D1E8); 1-acyl-sn-glycerol-3-phosphate acyltransferase epsilon (Agpat5, Q8CGN6); Phosphatidate cytidylyltransferase 2 (Cds2, Q99L43); Phosphatidate cytidylyltransferase 2 (Cds2, Q6NSU1); CDP-diacylglycerol--glycerol-3-phosphate 3-phosphatidyltransferase, mitochondrial (Pgs1, Q8BHF7); CDP-diacylglycerol--glycerol-3-phosphate 3-phosphatidyltransferase, mitochondrial (Pgs1, Q8R4R7); Phosphatidylglycerophosphatase and protein-tyrosine phosphatase 1 (Ptpmt1, Q66GT5); Phosphatidylglycerophosphatase and protein-tyrosine phosphatase 1 (Ptpmt1, Q9D622); Glycerol-3-phosphate acyltransferase; Cardiolipin synthase

Genes in the diagram
Gpam, Crls1

Metabolites
Arachidonyl-CoA; CDP-DG(18:0/22:5(4Z,7Z,10Z,13Z,16Z)); CDP-DG(20:4(5Z,8Z,11Z,14Z)/20:5(5Z,8Z,11Z,14Z,17Z)); Coenzyme A; Cytidine monophosphate; Cytidine triphosphate; Dihydroxyacetone phosphate; Eicosapentaenoyl-CoA; Glycerol 3-phosphate; Hydrogen Ion; LysoPA(20:4(5Z,8Z,11Z,14Z)/0:0); NAD; NADH; PA(20:4(5Z,8Z,11Z,14Z)/20:5(5Z,8Z,11Z,14Z,17Z)); PG(16:0/16:0); PGP(20:4(5Z,8Z,11Z,14Z)/20:5(5Z,8Z,11Z,14Z,17Z)); Phosphate; Pyrophosphate; Water

References
PMID 3027100, PMID 3755721, PMID 3015943, PMID 1721057, PMID 16682971, PMID 16141072